Pathway: Nucleotide metabolism - Chlamydia trachomatis L2b/UCH-2
KEGG pathway ctru01232
Organism: Chlamydia trachomatis L2b/UCH-2 (Prokaryotes > Bacteria > Chlamydiota > Chlamydia)
Genes are placed on KEGG's reference pathway by orthology. The organism may not use every step.
Class: Pathway map

Deoxyribonucleotide biosynthesis, ADP/GDP/CDP/UDP => dATP/dGTP/dCTP/dUTP (module M00053, complete in this genome)
1) ADP => dADP. dADP + Thioredoxin disulfide + H2O <=> Thioredoxin + ADP (R02017, EC 1.17.4.1). Catalysed by ribonucleoside-diphosphate reductase alpha chain: L2BUCH2_00880; ribonucleoside-diphosphate reductase beta chain: L2BUCH2_00881.
2) dADP <=> dATP. ATP + dADP <=> ADP + dATP (R01137, EC 2.7.4.6). Catalysed by nucleoside-diphosphate kinase: L2BUCH2_00525.
3) New starting compound: GDP => dGDP. dGDP + Thioredoxin disulfide + H2O <=> GDP + Thioredoxin (R02019, EC 1.17.4.1). Catalysed by ribonucleoside-diphosphate reductase alpha chain: L2BUCH2_00880; ribonucleoside-diphosphate reductase beta chain: L2BUCH2_00881.
4) dGDP <=> dGTP. ATP + dGDP <=> ADP + dGTP (R01857, EC 2.7.4.6). Catalysed by nucleoside-diphosphate kinase: L2BUCH2_00525.
5) New starting compound: CDP => dCDP. dCDP + Thioredoxin disulfide + H2O <=> Thioredoxin + CDP (R02024, EC 1.17.4.1). Catalysed by ribonucleoside-diphosphate reductase alpha chain: L2BUCH2_00880; ribonucleoside-diphosphate reductase beta chain: L2BUCH2_00881.
6) dCDP <=> dCTP. ATP + dCDP <=> ADP + dCTP (R02326, EC 2.7.4.6). Catalysed by nucleoside-diphosphate kinase: L2BUCH2_00525.
7) New starting compound: UDP <=> dUDP. dUDP + Thioredoxin disulfide + H2O <=> Thioredoxin + UDP (R02018, EC 1.17.4.1). Catalysed by ribonucleoside-diphosphate reductase alpha chain: L2BUCH2_00880; ribonucleoside-diphosphate reductase beta chain: L2BUCH2_00881.
8) dUDP <=> dUTP. ATP + dUDP <=> ADP + dUTP (R02331, EC 2.7.4.6). Catalysed by nucleoside-diphosphate kinase: L2BUCH2_00525.

Pyrimidine ribonucleotide biosynthesis, UMP => UDP/UTP,CDP/CTP (module M00052, complete in this genome)
1) UMP <=> UDP. ATP + UMP <=> ADP + UDP (R00158, EC 2.7.4.22). Catalysed by uridylate kinase: L2BUCH2_00715.
2) UDP <=> UTP. ATP + UDP <=> ADP + UTP (R00156, EC 2.7.4.6). Catalysed by nucleoside-diphosphate kinase: L2BUCH2_00525.
3) UTP => CTP. ATP + UTP + Ammonia <=> ADP + Orthophosphate + CTP (R00571, EC 6.3.4.2). Catalysed by CTP synthase: L2BUCH2_00184. Alternatively: ATP + UTP + L-Glutamine + H2O <=> ADP + Orthophosphate + CTP + L-Glutamate (R00573, EC 6.3.4.2). Catalysed by CTP synthase: L2BUCH2_00184.
4) CTP <=> CDP. ATP + CDP <=> ADP + CTP (R00570, EC 2.7.4.6). Catalysed by nucleoside-diphosphate kinase: L2BUCH2_00525.

Pyrimidine deoxyribonucleotide biosynthesis, UDP => dTTP (module M00938, partly present)
1) UDP <=> dUDP. Reaction R02018 (L2BUCH2_00880, L2BUCH2_00881), as in step 7 of module M00053.
2) dUDP <=> dUTP. Reaction R02331 (L2BUCH2_00525), as in step 8 of module M00053.
3) dUTP => dUMP. dUTP + H2O <=> dUMP + Diphosphate (R02100, EC 3.6.1.23). Catalysed by dUTP diphosphatase: L2BUCH2_00297.
4) dUMP => dTMP. Reaction R02101 or R06613. No gene is listed for this step.
5) dTMP => dTDP. ATP + dTMP <=> ADP + dTDP (R02094, EC 2.7.4.9). Catalysed by dTMP kinase: L2BUCH2_00189.
6) dTDP <=> dTTP. ATP + dTDP <=> ADP + dTTP (R02093, EC 2.7.4.6). Catalysed by nucleoside-diphosphate kinase: L2BUCH2_00525.

Adenine ribonucleotide degradation, AMP => Urate (module M00958, partly present)
1) AMP => IMP. Reaction R00181. No gene is listed for this step.
2) IMP => Inosine. IMP + H2O <=> Inosine + Orthophosphate (R01126, EC 3.1.3.5). Catalysed by 5'/3'-nucleotidase: L2BUCH2_00221.
3) From the substrate of step 1: AMP => Adenosine. AMP + H2O <=> Adenosine + Orthophosphate (R00183, EC 3.1.3.5). Catalysed by 5'/3'-nucleotidase: L2BUCH2_00221.
4) Adenosine => Inosine. Adenosine + H2O <=> Inosine + Ammonia (R01560, EC 3.5.4.4). Catalysed by purine-nucleoside/S-methyl-5'-thioadenosine phosphorylase / adenosine deaminase: L2BUCH2_00058.
5) Inosine <=> Hypoxanthine. Inosine + Orthophosphate <=> Hypoxanthine + alpha-D-Ribose 1-phosphate (R01863, EC 2.4.2.1). Catalysed by purine-nucleoside/S-methyl-5'-thioadenosine phosphorylase / adenosine deaminase: L2BUCH2_00058.
6) Hypoxanthine => Xanthine. Reaction R01768 or R01769. No gene is listed for this step.
7) Xanthine => Urate. Reaction R02103 or R02107. No gene is listed for this step.

Adenine ribonucleotide biosynthesis, IMP => ADP,ATP (module M00049, partly present)
1) IMP => N6-(1,2-Dicarboxyethyl)-AMP. Reaction R01135. No gene is listed for this step.
2) N6-(1,2-Dicarboxyethyl)-AMP => AMP. Reaction R01083. No gene is listed for this step.
3) AMP <=> ADP. ATP + AMP <=> 2 ADP (R00127, EC 2.7.4.3). Catalysed by adenylate kinase: L2BUCH2_00130.
4) ADP <=> ATP. ATP + NDP <=> ADP + Nucleoside triphosphate (R00331, EC 2.7.4.6). Catalysed by nucleoside-diphosphate kinase: L2BUCH2_00525.

Guanine ribonucleotide biosynthesis, IMP => GDP,GTP (module M00050, partly present)
1) IMP => Xanthosine 5'-phosphate. Reaction R01130. No gene is listed for this step.
2) Xanthosine 5'-phosphate => GMP. Reaction R01230 or R01231. No gene is listed for this step.
3) GMP <=> GDP. ATP + GMP <=> ADP + GDP (R00332, EC 2.7.4.8). Catalysed by guanylate kinase: L2BUCH2_00032.
4) GDP <=> GTP. ATP + GDP <=> ADP + GTP (R00330, EC 2.7.4.6). Catalysed by nucleoside-diphosphate kinase: L2BUCH2_00525.

Guanine ribonucleotide degradation, GMP => Urate (module M00959, partly present)
1) GMP => Guanosine. GMP + H2O <=> Guanosine + Orthophosphate (R01227, EC 3.1.3.5). Catalysed by 5'/3'-nucleotidase: L2BUCH2_00221.
2) Guanosine <=> Guanine. Guanosine + Orthophosphate <=> Guanine + alpha-D-Ribose 1-phosphate (R02147, EC 2.4.2.1). Catalysed by purine-nucleoside/S-methyl-5'-thioadenosine phosphorylase / adenosine deaminase: L2BUCH2_00058.
3) Guanine => Xanthine. Reaction R01676. No gene is listed for this step.
4) Xanthine => Urate. Reaction R02103 or R02107. No gene is listed for this step.

Further reactions
AMP => Adenine. AMP + H2O <=> Adenine + D-Ribose 5-phosphate (R00182, EC 3.2.2.4). Catalysed by AMP nucleosidase: L2BUCH2_00798.
dGMP => Deoxyguanosine. dGMP + H2O <=> Deoxyguanosine + Orthophosphate (R01968, EC 3.1.3.5). Catalysed by 5'/3'-nucleotidase: L2BUCH2_00221.
dGMP <=> dGDP. ATP + dGMP <=> ADP + dGDP (R02090, EC 2.7.4.8). Catalysed by guanylate kinase: L2BUCH2_00032.
UMP => Uridine. UMP + H2O <=> Uridine + Orthophosphate (R00963, EC 3.1.3.5). Catalysed by 5'/3'-nucleotidase: L2BUCH2_00221.
CMP => Cytidine. CMP + H2O <=> Cytidine + Orthophosphate (R00511, EC 3.1.3.5). Catalysed by 5'/3'-nucleotidase: L2BUCH2_00221.
CMP <=> CDP. ATP + CMP <=> ADP + CDP (R00512, EC 2.7.4.25). Catalysed by CMP/dCMP kinase: L2BUCH2_00471.
dUMP => dUDP. ATP + dUMP <=> ADP + dUDP (R02098, EC 2.7.4.9). Catalysed by dTMP kinase: L2BUCH2_00189.
dUMP => Deoxyuridine. dUMP + H2O <=> Deoxyuridine + Orthophosphate (R02102, EC 3.1.3.5). Catalysed by 5'/3'-nucleotidase: L2BUCH2_00221.
dCMP => Deoxycytidine. dCMP + H2O <=> Deoxycytidine + Orthophosphate (R01664, EC 3.1.3.5). Catalysed by 5'/3'-nucleotidase: L2BUCH2_00221.
dCMP <=> dCDP. ATP + dCMP <=> ADP + dCDP (R01665, EC 2.7.4.25). Catalysed by CMP/dCMP kinase: L2BUCH2_00471.
dCTP => dUTP. dCTP + H2O <=> dUTP + Ammonia (R02325, EC 3.5.4.13). Catalysed by dCTP deaminase: L2BUCH2_00041.
dTMP => Thymidine. dTMP + H2O <=> Thymidine + Orthophosphate (R01569, EC 3.1.3.5). Catalysed by 5'/3'-nucleotidase: L2BUCH2_00221.
dTTP => dTMP. dTTP + H2O <=> dTMP + Diphosphate (R11323, EC 3.6.1.-). Catalysed by nucleoside triphosphate pyrophosphatase: L2BUCH2_00360.
Adenosine <=> Adenine. Adenosine + Orthophosphate <=> Adenine + alpha-D-Ribose 1-phosphate (R01561, EC 2.4.2.1). Catalysed by purine-nucleoside/S-methyl-5'-thioadenosine phosphorylase / adenosine deaminase: L2BUCH2_00058.
Xanthosine 5'-phosphate => Xanthosine. Xanthosine 5'-phosphate + H2O <=> Xanthosine + Orthophosphate (R02719, EC 3.1.3.5). Catalysed by 5'/3'-nucleotidase: L2BUCH2_00221.
UTP => UMP. UTP + H2O <=> UMP + Diphosphate (R00662, EC 3.6.1.-). Catalysed by nucleoside triphosphate pyrophosphatase: L2BUCH2_00360.
CTP => CMP. CTP + H2O <=> CMP + Diphosphate (R00515, EC 3.6.1.-). Catalysed by nucleoside triphosphate pyrophosphatase: L2BUCH2_00360.
XTP => Xanthosine 5'-phosphate. XTP + H2O <=> Xanthosine 5'-phosphate + Diphosphate (R02720, EC 3.6.1.66). Catalysed by XTP/dITP diphosphohydrolase: L2BUCH2_00635.
dIDP <=> dITP. ATP + dIDP <=> ADP + dITP (R03530, EC 2.7.4.6). Catalysed by nucleoside-diphosphate kinase: L2BUCH2_00525.
dITP => 2'-Deoxyinosine 5'-phosphate. dITP + H2O <=> 2'-Deoxyinosine 5'-phosphate + Diphosphate (R03531, EC 3.6.1.66). Catalysed by XTP/dITP diphosphohydrolase: L2BUCH2_00635.
2'-Deoxyinosine 5'-phosphate => Deoxyinosine. 2'-Deoxyinosine 5'-phosphate + H2O <=> Deoxyinosine + Orthophosphate (R12958, EC 3.1.3.5). Catalysed by 5'/3'-nucleotidase: L2BUCH2_00221.
IDP <=> ITP. ATP + IDP <=> ADP + ITP (R00722, EC 2.7.4.6). Catalysed by nucleoside-diphosphate kinase: L2BUCH2_00525.
dAMP <=> dADP. ATP + dAMP <=> ADP + dADP (R01547, EC 2.7.4.3). Catalysed by adenylate kinase: L2BUCH2_00130.
dAMP => Deoxyadenosine. dAMP + H2O <=> Deoxyadenosine + Orthophosphate (R02088, EC 3.1.3.5). Catalysed by 5'/3'-nucleotidase: L2BUCH2_00221.

Modules complete in this genome
Pyrimidine ribonucleotide biosynthesis, UMP => UDP/UTP,CDP/CTP (M00052)
Deoxyribonucleotide biosynthesis, ADP/GDP/CDP/UDP => dATP/dGTP/dCTP/dUTP (M00053)
